Novobiocin biosynthesis - Granulicella sp. 5B5
KEGG pathway grb00401
Organism: Granulicella sp. 5B5 (Prokaryotes > Bacteria > Acidobacteriota > Granulicella)
Genes are placed on KEGG's reference pathway by orthology. The organism may not use every step.
Only part of this genome's gene assignments is listed here.
Class: Metabolism > Biosynthesis of other secondary metabolites

Reactions:
  L-Tyrosine <=> 3-(4-Hydroxyphenyl)pyruvate. L-Tyrosine + 2-Oxoglutarate <=> 3-(4-Hydroxyphenyl)pyruvate + L-Glutamate (R00734, EC 2.6.1.1, 2.6.1.9). Catalysed by aspartate aminotransferase: GOB94_02505; histidinol-phosphate aminotransferase: GOB94_01545, GOB94_05635.
